Terpenoid backbone biosynthesis in Acinetobacter johnsonii CIP 64 6
Subsystem of AGORA2 Acinetobacter johnsonii CIP 64 6, a genome-scale metabolic model of Acinetobacter johnsonii CIP 64 6, version 2.01. It holds 17 reactions and 14 genes.

1. 1-deoxy-D-xylulose 5-phosphate synthase, EC 4.1.3.37
   Glyceraldehyde 3-phosphate + proton + Pyruvate => Carbon dioxide + 1-deoxy-D-xylulose 5-phosphate  (cytosol)
   Genes: 1217663.3.3142.peg

2. 1-deoxy-D-xylulose reductoisomerase, reversible, EC 1.1.1.267
   1-deoxy-D-xylulose 5-phosphate + proton + Nicotinamide adenine dinucleotide phosphate - reduced <=> 2-C-methyl-D-erythritol 4-phosphate + Nicotinamide adenine dinucleotide phosphate  (cytosol)
   Genes: F986_RS15100 or WP_004696566.1

3. 2-C-methyl-D-erythritol 4-phosphate cytidylyltransferase, EC 2.7.7.60
   2-C-methyl-D-erythritol 4-phosphate + CTP + proton => 4-(cytidine 5-diphospho)-2-C-methyl-D-erythritol + Diphosphate  (cytosol)
   Genes: WP_026056479.1 or F986_RS15285

4. 4-(cytidine 5-diphospho)-2-C-methyl-D-erythritol kinase, EC 2.7.1.148
   4-(cytidine 5-diphospho)-2-C-methyl-D-erythritol + ATP => 2-phospho-4-(cytidine 5-diphospho)-2-C-methyl-D-erythritol + ADP + proton  (cytosol)
   Genes: F986_RS12225

5. 2-C-methyl-D-erythritol 2,4-cyclodiphosphate synthase, EC 4.6.1.12
   2-phospho-4-(cytidine 5-diphospho)-2-C-methyl-D-erythritol => 2-C-methyl-D-erythritol 2,4-cyclodiphosphate + CMP  (cytosol)
   Genes: F986_RS06650 or WP_004693354.1

6. 2C-methyl-D-erythritol 2,4 cyclodiphosphate dehydratase, EC 1.17.7.1
   2-C-methyl-D-erythritol 2,4-cyclodiphosphate + Nicotinamide adenine dinucleotide - reduced => 1-hydroxy-2-methyl-2-(E)-butenyl 4-diphosphate + Water + Nicotinamide adenine dinucleotide  (cytosol)
   Genes: F986_RS17220

7. 1-hydroxy-2-methyl-2-(E)-butenyl 4-diphosphate reductase (dmpp), EC 1.17.1.2
   1-hydroxy-2-methyl-2-(E)-butenyl 4-diphosphate + proton + Nicotinamide adenine dinucleotide - reduced => Dimethylallyl diphosphate + Water + Nicotinamide adenine dinucleotide  (cytosol)
   Genes: WP_004691466.1 or F986_RS01830

8. Dimethylallyl-diphosphate:aspulvinone-E dimethylallyltransferase
   Aspulvinone E + 2 Dimethylallyl diphosphate <=> Aspulvinone H + 2 Diphosphate  (cytosol)
   Genes: F986_RS12760

9. 4-hydroxy-3-methylbut-2-enyl diphosphate reductase (NADP), reversible, EC 1.17.1.2
   1-hydroxy-2-methyl-2-(E)-butenyl 4-diphosphate + proton + Nicotinamide adenine dinucleotide phosphate - reduced <=> Dimethylallyl diphosphate + Water + Nicotinamide adenine dinucleotide phosphate  (cytosol)
   Genes: WP_004691466.1 or F986_RS01830

10. dimethylallyl-diphosphate:leachianone-G 2-dimethylallyltransferase
   Dimethylallyl diphosphate + Leachianone G <=> Diphosphate + Sophoraflavanone G  (cytosol)
   Genes: F986_RS15830

11. 1-hydroxy-2-methyl-2-(E)-butenyl 4-diphosphate reductase (ipdp), EC 1.17.1.2
   1-hydroxy-2-methyl-2-(E)-butenyl 4-diphosphate + proton + Nicotinamide adenine dinucleotide - reduced => Water + Isopentenyl diphosphate + Nicotinamide adenine dinucleotide  (cytosol)
   Genes: F986_RS01830 or WP_004691466.1

12. all-trans-Heptaprenyltransferase, EC 2.5.1.90
   all-trans-Heptaprenyl diphosphate + Isopentenyl diphosphate => all-trans-Octaprenyl diphosphate + Diphosphate  (cytosol)

13. trans-hexaprenyltranstransferase, EC 2.5.1.30
   all-trans-Hexaprenyl diphosphate + Isopentenyl diphosphate => all-trans-Heptaprenyl diphosphate + Diphosphate  (cytosol)

14. Hexaprenyl-pyrophosphate-synthase, EC 2.5.1.83
   Farnesyl diphosphate + 3 Isopentenyl diphosphate => all-trans-Hexaprenyl diphosphate + 3 Diphosphate  (cytosol)

15. isopentenyl-diphosphateNAD(P)+ oxidoreductase, EC 1.17.1.2
   1-hydroxy-2-methyl-2-(E)-butenyl 4-diphosphate + proton + Nicotinamide adenine dinucleotide phosphate - reduced => Water + Isopentenyl diphosphate + Nicotinamide adenine dinucleotide phosphate  (cytosol)
   Genes: F986_RS01830 or WP_004691466.1

16. S-prenyl-L-cysteine:oxygen oxidoreductase
   Water + O2 + Prenyl-L-cysteine => L-cysteine + Hydrogen peroxide + Prenal  (cytosol)
   Genes: WP_004692472.1

17. solanesyl-diphosphate:4-hydroxybenzoate nonaprenyltransferase
   4-hydroxybenzoate + all-trans-Nonaprenyl diphosphate; solanesyl diphosphate <=> Nonaprenyl-4-hydroxybenzoate + Diphosphate  (cytosol)
   Genes: F986_RS12760

Genes: F986_RS12225, F986_RS12760, WP_004691466.1, F986_RS01830, F986_RS15100, WP_004696566.1, 1217663.3.3142.peg, F986_RS15830, F986_RS17220, F986_RS06650, WP_004693354.1, WP_026056479.1, F986_RS15285, WP_004692472.1